37734.92 (emmamglass/PATHGENN): Nicotinate and nicotinamide metabolism
Organism: Enterococcus casseliflavus
12 reactions and 17 genes.
The model file names no subsystems; reactions are grouped by the subsystem or pathway that their identifiers have in BiGG, VMH, KEGG or MetaCyc, so a group may be only a fragment of its pathway.
Gene identifiers with a prefix, such as ega:AL523_11195, appear to be sequence matches in KEGG and can belong to other species.

1. Rxnbwi-19.X (rxn38696_c), EC 2.7.1.23
   ATP + NAD ⇌ NADP + ADP + H+  (cytosol)
   Genes: ega:AL523_11195

2. Nicotinamidase (rxn38280_c), EC 3.5.1.19, 3.5.1.4
   Nicotinamide + H2O ⇌ Niacin + NH3  (cytosol)
   Genes: tep:TepRe1_1603 or carc:NY10_1468

3. Nicotinate D-ribonucleoside:orthophosphate ribosyltransferase (rxn01647_c), EC 2.4.2.1
   Nicotinate D-ribonucleoside + Phosphate ⇌ H+ + Niacin + Ribose 1-phosphate  (cytosol)
   Genes: ega:AL523_06320 or ecas:ECBG_01373

4. Nicotinate Phosphoribosyltransferase (rxn31946_c), EC 2.4.2.11
   PPi + Nicotinate ribonucleotide ⇌ PRPP + Niacin  (cytosol)
   Genes: aaxa:NCTC10138_01451 or ega:AL523_01080

5. N-Ribosylnicotinamide:orthophosphate ribosyltransferase (rxn01646_c), EC 2.4.2.1
   Phosphate + N-Ribosylnicotinamide ⇌ H+ + Nicotinamide + Ribose 1-phosphate  (cytosol)
   Genes: ega:AL523_06320 or ecas:ECBG_01373

6. Nicotinamide ribonucleotide phosphohydrolase (rxn30860_c), EC 3.1.3.5
   Nicotinamide ribonucleotide + H2O ⇌ N-Ribosylnicotinamide + Phosphate  (cytosol)
   Genes: pasa:BAOM_4499 or tco:Theco_1499 or bih:BIP78_1623

7. ATP:N-ribosylnicotinamide 5'-phosphotransferase (rxn01671_c), EC 2.7.1.22
   ATP + N-Ribosylnicotinamide ⇌ ADP + H+ + Nicotinamide ribonucleotide  (cytosol)
   Genes: smf:Smon_0517

8. Atp:Nicotinamide-Nucleotide Adenylyltransferase, Nucleus (rxn35311_c), EC 2.7.7.1, 2.7.7.18
   ATP + Nicotinamide ribonucleotide ⇌ NAD + PPi  (cytosol)
   Genes: ecas:ECBG_00776 or mul:MUL_3692 or clt:CM240_1495 or mcr:MCFN_02870 or smf:Smon_0517

9. Nicotinamide-D-ribonucleotide amidohydrolase (rxn01669_c), EC 3.5.1.42
   H2O + Nicotinamide ribonucleotide ⇌ NH3 + Nicotinate ribonucleotide  (cytosol)
   Genes: ega:AL523_05235

10. Nicotinate D-ribonucleotide phosphohydrolase (rxn02400_c), EC 3.1.3.5
   H2O + Nicotinate ribonucleotide → Nicotinate D-ribonucleoside + Phosphate  (cytosol)
   Genes: pasa:BAOM_4499 or tco:Theco_1499 or bih:BIP78_1623

11. Atp:Nicotinamide-Nucleotide Adenylyltransferase, Nucleus (rxn35310_c), EC 2.7.7.1, 2.7.7.18
   ATP + Nicotinate ribonucleotide → Deamido-NAD + PPi  (cytosol)
   Genes: ecas:ECBG_00776 or mul:MUL_3692 or clt:CM240_1495 or mcr:MCFN_02870 or smf:Smon_0517

12. Nad(+) Synthetase (rxn32216_c), EC 6.3.1.5, 6.3.5.1
   ATP + NH3 + Deamido-NAD → NAD + PPi + AMP + 2 H+  (cytosol)
   Genes: ecas:ECBG_02669

Genes: tep:TepRe1_1603, carc:NY10_1468, pasa:BAOM_4499, tco:Theco_1499, bih:BIP78_1623, ecas:ECBG_00776, mul:MUL_3692, clt:CM240_1495, mcr:MCFN_02870, smf:Smon_0517, ega:AL523_05235, ega:AL523_06320, ecas:ECBG_01373, ecas:ECBG_02669, aaxa:NCTC10138_01451, ega:AL523_01080, ega:AL523_11195